A KEGG organism pathway
Organism: Pseudomonas sp. HN11 (Prokaryotes > Bacteria > other Gammaproteobacteria > Pseudomonas)
Derived from the reference map by orthology, which does not show that the pathway is active here.
Only part of this genome's gene assignments is listed here.

[Reactions]
  Ubiquinone + NADH + H+ => Ubiquinol + NAD+. Ubiquinone + NADH + H+ + 4 H+ <=> Ubiquinol + NAD+ + 4 H+ (R11945, EC 7.1.1.2). Catalysed by NADH-quinone oxidoreductase subunit E: nuoE (LVW35_16765); NADH-quinone oxidoreductase subunit F: nuoF (LVW35_16770); NADH-quinone oxidoreductase subunit H: nuoH (LVW35_16780); NADH-quinone oxidoreductase subunit I: nuoI (LVW35_16785); NADH-quinone oxidoreductase subunit J: nuoJ (LVW35_16790); NADH-quinone oxidoreductase subunit K: nuoK (LVW35_16795); NADH-quinone oxidoreductase subunit L: nuoL (LVW35_16800); NADH-quinone oxidoreductase subunit M: nuoM (LVW35_16805); NADH-quinone oxidoreductase subunit N: nuoN (LVW35_16810).

[Other genes on the map]
  ccoO (LVW35_21095): cytochrome c oxidase cbb3-type subunit II [K00405]
  ccoO (LVW35_21115): cytochrome c oxidase cbb3-type subunit II [K00405]
  ccoP (LVW35_21105): cytochrome c oxidase cbb3-type subunit III [K00406]
  ccoP (LVW35_21125): cytochrome c oxidase cbb3-type subunit III [K00406]
  ppk1 (LVW35_27645): polyphosphate kinase [K00937; EC 2.7.4.1]
  atpE (LVW35_28840): F-type H+-transporting ATPase subunit c [K02110]
  atpA (LVW35_28825): F-type H+/Na+-transporting ATPase subunit alpha [K02111; EC 7.1.2.2, 7.2.2.1]
  atpD (LVW35_28815): F-type H+/Na+-transporting ATPase subunit beta [K02112; EC 7.1.2.2, 7.2.2.1]
  atpG (LVW35_28820): F-type H+-transporting ATPase subunit gamma [K02115]
  cyoE (LVW35_00325): heme o synthase [K02257; EC 2.5.1.141]
  cyoE (LVW35_23830): heme o synthase [K02257; EC 2.5.1.141]
  ctaD (LVW35_00290): cytochrome c oxidase subunit I [K02274; EC 7.1.1.9]
  coxB (LVW35_00285): cytochrome c oxidase subunit II [K02275; EC 7.1.1.9]
  cyoB (LVW35_23845): cytochrome o ubiquinol oxidase subunit I [K02298; EC 7.1.1.3]
  ppk2 (LVW35_13860): polyphosphate kinase [K22468; EC 2.7.4.34]

This pathway is Oxidative phosphorylation - Pseudomonas sp. HN11.
KEGG pathway pshn00190
Class: Metabolism > Energy metabolism

[Modules complete in this genome]
  Cytochrome c oxidase, cbb3-type (M00156)
  NADH:quinone oxidoreductase, prokaryotes (M00144)
  Cytochrome c oxidase, prokaryotes (M00155)
  F-type ATPase, prokaryotes and chloroplasts (M00157)
